Heme synthesis in Staphylococcus epidermidis VCU045
Subsystem of AGORA2 Staphylococcus epidermidis VCU045, a genome-scale metabolic model of Staphylococcus epidermidis VCU045, version 2.01. It holds 10 reactions and 10 genes.

- L-Glutamate 1-semialdehyde <=> 5-Amino-4-oxopentanoate in the cytosol. glutamate-1-semialdehyde aminotransferase (EC 5.4.3.8), encoded by SEVCU045_RS03195 or SEVCU045_RS00900. MetaNetX MNXR2422.
- 2 5-Amino-4-oxopentanoate => 2 H2O + H+ + Porphobilinogen in the cytosol. Porphobilinogen Synthase (EC 4.2.1.24), encoded by SEVCU045_RS00895. Rhea 24067; KEGG R00036; MetaNetX MNXR103095.
- H2O + 4 Porphobilinogen => Hydroxymethylbilane + 4 Ammonium in the cytosol. Hydroxymethylbilane Synthase (EC 2.5.1.61, 4.3.1.8), encoded by SEVCU045_RS00885. Rhea 13188; KEGG R00084; MetaNetX MNXR100658.
- Hydroxymethylbilane => H2O + Uroporphyrinogen III in the cytosol. Uroporphyrinogen-Iii Synthase (EC 4.2.1.75), encoded by SEVCU045_RS00890. KEGG R03165; MetaNetX MNXR105139.
- 4 H+ + Uroporphyrinogen III => 4 CO2 + Coproporphyrinogen III in the cytosol. Uroporphyrinogen Decarboxylase (Uroporphyrinogen Iii) (EC 4.1.1.37), encoded by SEVCU045_RS01800. KEGG R03197; MetaNetX MNXR105140.
- Coproporphyrinogen III + 2 H+ + O2 => 2 CO2 + 2 H2O + Protoporphyrinogen IX in the cytosol. Coproporphyrinogen Oxidase (O2 Required) (EC 1.3.3.3), encoded by SEVCU045_RS03915. Rhea 18260; KEGG R03220; MetaNetX MNXR96880.
- 3 O2 + 2 Protoporphyrinogen IX => 6 H2O + 2 Protoporphyrin in the cytosol. protoporphyrin hydrolase (EC 1.3.3.4), encoded by SEVCU045_RS01810. MetaNetX MNXR69777.
- Fe2+ + Protoporphyrin => 2 H+ + Protoheme in the cytosol. Ferrochelatase, Cytosol, encoded by SEVCU045_RS01805. MetaNetX MNXR70157.
- Farnesyl diphosphate + H2O + Protoheme => Heme O + Diphosphate in the cytosol. Heme O synthase (EC 2.5.1.-), encoded by SEVCU045_RS01950. MetaNetX MNXR83103.
- UroporphyrinogenI + 4 H+ => 4 CO2 + Coproporphyrinogen I in the cytosol. uroporphyrinogen decarboxylase (uroporphyrinogen I) (EC 4.1.1.37), encoded by SEVCU045_RS01800. MetaNetX MNXR5289.